One subsystem of Gut microbiome atlas model msp_0015, a genome-scale metabolic model of Roseburia faecis (metagenomic species pangenome msp_0015): 3 reactions.
The model file names no subsystems; reactions are grouped by the subsystem or pathway that their identifiers have in BiGG, VMH, KEGG or MetaCyc, so a group may be only a fragment of its pathway.

reaction | equation | compartment | EC | gene rule | PMID
L-Glutamate racemase | L-Glutamate <-> D-Glutamate | cytosol | 5.1.1.3 | - | -
UDP-N-acetylmuramoyl-L-alanine:D-glutamate ligase(ADP-forming) | ATP + D-Glutamate + UDP-N-acetylmuramoyl-L-alanine -> ADP + Phosphate + H+ + UDP-N-acetylmuramoyl-L-alanyl-D-glutamate | cytosol | 6.3.2.9 | - | -
UDP-N-acetylmuramate:L-alanine ligase (ADP-forming) | ATP + L-Alanine + UDP-MurNAc -> ADP + Phosphate + H+ + UDP-N-acetylmuramoyl-L-alanine | cytosol | 6.3.2.8 | - | -

Subsystem: D-Glutamine and D-glutamate metabolism